ArabidopsisCoreModel (emilpaulitz/PCM): Reactions with no subsystem (part 2 of 2)
Organism: an organism or community that the file does not name
245 reactions and 249 genes.

reaction | equation | compartment | EC | gene rule | PMID
1-octadec-enoyl-sn-glycerol 3-phosphate O-acyltransferase (n-C18 1) | 1-octadec-9-enoyl-sn-glycerol 3-phosphate + Oleoyl-[acyl-carrier protein] => Acyl-carrier protein + 1,2-dioctadec-9-enoyl-sn-glycerol 3-phosphate | chloroplast | 2.3.1.51 | sll1848 | -
CDP-diacylglycerol synthetase (n-C18 1) | H+ + 1,2-dioctadec-9-enoyl-sn-glycerol 3-phosphate + CTP => Diphosphate + CDP-1,2-dioctadec-9-enoylglycerol | chloroplast | 2.7.7.41 | slr1369 | -
Phosphatidylglycerol synthase (n-C18 1) | CDP-1,2-dioctadec-9-enoylglycerol + sn-Glycerol 3-phosphate => H+ + CMP + Phosphatidylglycerophosphate (dioctadec-9-enoyl, n-C18_1) | chloroplast | 2.7.8.5 | sll1522 | -
phosphatidylglycerol phosphate phosphatase (n-C18 1) | H2O + Phosphatidylglycerophosphate (dioctadec-9-enoyl, n-C18_1) => Orthophosphate + Phosphatidylglycerol (dioctadec-9-enoyl, n-C18_1) | chloroplast | 3.1.3.27 | - | -
Phosphatidate phosphatase (n-C18 1) | H2O + 1,2-dioctadec-9-enoyl-sn-glycerol 3-phosphate => Orthophosphate + 1,2-Diacyl-sn-glycerol (dioctadec-9-enoyl, n-C18_1) | chloroplast | 3.1.3.4 | sll0545 | -
UDPglucose:1,2-diacylglycerol 3-beta-D-glucosyltransferase (n-C18 1) | UDP-glucose + 1,2-Diacyl-sn-glycerol (dioctadec-9-enoyl, n-C18_1) => H+ + UDP + 3-D-glucosyl-1,2-Diacylglycerol (n-C18_1) | chloroplast | 2.4.1.157 | sll1377 | -
1,2-diacylglycerol 3-beta-D-glucose epimerase(n-C18 1) | 3-D-glucosyl-1,2-Diacylglycerol (n-C18_1) <=> 1,2-Diacyl-3-beta-D-galactosyl-sn-glycerol (n-C18_1) | chloroplast | - | - | -
digalactosyldiacylglycerol synthase (n-C18 1) | UDP-alpha-D-galactose + 1,2-Diacyl-3-beta-D-galactosyl-sn-glycerol (n-C18_1) => UDP + Digalactosyl-diacylglycerol(n-C18_1) | chloroplast | 2.4.1.241 | slr1508 | -
3-beta-D-Galactosyl-1,2-diacylglycerol mono-beta-D-galactosyldiacyl glycerol beta-D-galactosyltransferase (n-C18 1) | 2 1,2-Diacyl-3-beta-D-galactosyl-sn-glycerol (n-C18_1) => 1,2-Diacyl-sn-glycerol (dioctadec-9-enoyl, n-C18_1) + Digalactosyl-diacylglycerol(n-C18_1) | chloroplast | 2.4.1.184 | slr1508 | -
UDPgalactose 1,2-diacylglycerol 3-beta-D-galactosyltransferase (n-C18 1) | 1,2-Diacyl-sn-glycerol (dioctadec-9-enoyl, n-C18_1) + UDP-alpha-D-galactose => H+ + UDP + 1,2-Diacyl-3-beta-D-galactosyl-sn-glycerol (n-C18_1) | chloroplast | 2.4.1.6 | slr1508 | -
delta-12 desaturase | H+ + O2 + NADPH + Oleoyl-[acyl-carrier protein] => 2 H2O + NADP+ + Linoleoyl-[acyl-carrier protein] | chloroplast | 1.14.19.- | slr1350 | -
1-octadec-enoyl-sn-glycerol 3-phosphate O-acyltransferase (n-C18 2) | 1-octadec-9-12-dienoyl-sn-glycerol 3-phosphate + Linoleoyl-[acyl-carrier protein] => Acyl-carrier protein + 1,2-dioctadec-9-12-dienoyl-sn-glycerol 3-phosphate | chloroplast | 2.3.1.51 | sll1848 | -
CDP-diacylglycerol synthetase (n-C18 2) | H+ + 1,2-dioctadec-9-12-dienoyl-sn-glycerol 3-phosphate + CTP => Diphosphate + CDP-1,2-dioctadec-9-12-dienoylglycerol | chloroplast | 2.7.7.41 | slr1369 | -
Phosphatidylglycerol synthase (n-C18 2) | CDP-1,2-dioctadec-9-12-dienoylglycerol + sn-Glycerol 3-phosphate => H+ + CMP + Phosphatidylglycerophosphate (dioctadec-9-12-dienoyl, n-C18_2) | chloroplast | 2.7.8.5 | sll1522 | -
phosphatidylglycerol phosphate phosphatase (n-C18 2) | H2O + Phosphatidylglycerophosphate (dioctadec-9-12-dienoyl, n-C18_2) => Orthophosphate + Phosphatidylglycerol (dioctadec-9-12-dienoyl, n-C18_2) | chloroplast | 3.1.3.27 | - | -
Phosphatidate phosphatase (n-C18 2) | H2O + 1,2-dioctadec-9-12-dienoyl-sn-glycerol 3-phosphate => Orthophosphate + 1,2-Diacyl-sn-glycerol (dioctadec-9-12-dienoyl, n-C18_2) | chloroplast | 3.1.3.4 | sll0545 | -
UDPglucose:1,2-diacylglycerol 3-beta-D-glucosyltransferase (n-C18 2) | UDP-glucose + 1,2-Diacyl-sn-glycerol (dioctadec-9-12-dienoyl, n-C18_2) => H+ + UDP + 3-D-glucosyl-1,2-Diacylglycerol (n-C18_2) | chloroplast | 2.4.1.157 | sll1377 | -
1,2-diacylglycerol 3-beta-D-glucose epimerase(n-C18 2) | 3-D-glucosyl-1,2-Diacylglycerol (n-C18_2) <=> 1,2-Diacyl-3-beta-D-galactosyl-sn-glycerol (n-C18_2) | chloroplast | - | - | -
digalactosyldiacylglycerol synthase (n-C18 2) | UDP-alpha-D-galactose + 1,2-Diacyl-3-beta-D-galactosyl-sn-glycerol (n-C18_2) => UDP + Digalactosyl-diacylglycerol(n-C18_2) | chloroplast | 2.4.1.241 | slr1508 | -
3-beta-D-Galactosyl-1,2-diacylglycerol mono-beta-D-galactosyldiacyl glycerol beta-D-galactosyltransferase (n-C18 2) | 2 1,2-Diacyl-3-beta-D-galactosyl-sn-glycerol (n-C18_2) => 1,2-Diacyl-sn-glycerol (dioctadec-9-12-dienoyl, n-C18_2) + Digalactosyl-diacylglycerol(n-C18_2) | chloroplast | 2.4.1.184 | slr1508 | -
UDPgalactose 1,2-diacylglycerol 3-beta-D-galactosyltransferase (n-C18 2) | 1,2-Diacyl-sn-glycerol (dioctadec-9-12-dienoyl, n-C18_2) + UDP-alpha-D-galactose => H+ + UDP + 1,2-Diacyl-3-beta-D-galactosyl-sn-glycerol (n-C18_2) | chloroplast | 2.4.1.6 | slr1508 | -
1-octadec-enoyl-sn-glycerol 3-phosphate O-acyltransferase (n-C18 3) | Linoleoyl-[acyl-carrier protein] + 1-octadec-9-12-15-trienoyl-sn-glycerol 3-phosphate => Acyl-carrier protein + 1,2-dioctadec-9-12-15-trienoyl-sn-glycerol 3-phosphate | chloroplast | 2.3.1.51 | sll1848 | -
CDP-diacylglycerol synthetase (n-C18 3) | H+ + 1,2-dioctadec-9-12-15-trienoyl-sn-glycerol 3-phosphate + CTP => Diphosphate + CDP-1,2-dioctadec-9-12-15-trienoylglycerol | chloroplast | 2.7.7.41 | slr1369 | -
Phosphatidylglycerol synthase (n-C18 3) | CDP-1,2-dioctadec-9-12-15-trienoylglycerol + sn-Glycerol 3-phosphate => H+ + CMP + Phosphatidylglycerophosphate (dioctadec-9-12-15-trienoyl, n-C18_3) | chloroplast | 2.7.8.5 | sll1522 | -
phosphatidylglycerol phosphate phosphatase (n-C18 3) | H2O + Phosphatidylglycerophosphate (dioctadec-9-12-15-trienoyl, n-C18_3) => Orthophosphate + Phosphatidylglycerol (dioctadec-9-12-15-trienoyl, n-C18_3) | chloroplast | 3.1.3.27 | - | -
Phosphatidate phosphatase (n-C18 3) | H2O + 1,2-dioctadec-9-12-15-trienoyl-sn-glycerol 3-phosphate => Orthophosphate + 1,2-Diacyl-sn-glycerol (dioctadec-9-12-15-trienoyl, n-C18_3) | chloroplast | 3.1.3.4 | sll0545 | -
UDPglucose:1,2-diacylglycerol 3-beta-D-glucosyltransferase (n-C18 3) | UDP-glucose + 1,2-Diacyl-sn-glycerol (dioctadec-9-12-15-trienoyl, n-C18_3) => H+ + UDP + 3-D-glucosyl-1,2-Diacylglycerol (n-C18_3) | chloroplast | 2.4.1.157 | sll1377 | -
1,2-diacylglycerol 3-beta-D-glucose epimerase(n-C18 3) | 3-D-glucosyl-1,2-Diacylglycerol (n-C18_3) <=> 1,2-Diacyl-3-beta-D-galactosyl-sn-glycerol (n-C18_3) | chloroplast | - | - | -
digalactosyldiacylglycerol synthase (n-C18 3) | UDP-alpha-D-galactose + 1,2-Diacyl-3-beta-D-galactosyl-sn-glycerol (n-C18_3) => UDP + Digalactosyl-diacylglycerol(n-C18_3) | chloroplast | 2.4.1.241 | slr1508 | -
3-beta-D-Galactosyl-1,2-diacylglycerol mono-beta-D-galactosyldiacyl glycerol beta-D-galactosyltransferase (n-C18 3) | 2 1,2-Diacyl-3-beta-D-galactosyl-sn-glycerol (n-C18_3) => 1,2-Diacyl-sn-glycerol (dioctadec-9-12-15-trienoyl, n-C18_3) + Digalactosyl-diacylglycerol(n-C18_3) | chloroplast | 2.4.1.184 | slr1508 | -
UDPgalactose 1,2-diacylglycerol 3-beta-D-galactosyltransferase (n-C18 3) | 1,2-Diacyl-sn-glycerol (dioctadec-9-12-15-trienoyl, n-C18_3) + UDP-alpha-D-galactose => H+ + UDP + 1,2-Diacyl-3-beta-D-galactosyl-sn-glycerol (n-C18_3) | chloroplast | 2.4.1.6 | slr1508 | -
delta-15 desaturase | H+ + O2 + NADPH + Linoleoyl-[acyl-carrier protein] => 2 H2O + NADP+ + alpha-Linolenoyl-ACP | chloroplast | 1.14.19.- | sll1441 | -
delta-6 desaturase | H+ + O2 + NADPH + alpha-Linolenoyl-ACP => 2 H2O + NADP+ + OctadecatetraenoilACP | chloroplast | 1.14.19.3 | sll0262 | -
1-octadec-enoyl-sn-glycerol 3-phosphate O-acyltransferase (n-C18 4) | 1-octadec-6-9-12-15-tetraenoyl-sn-glycerol 3-phosphate + OctadecatetraenoilACP => Acyl-carrier protein + 1,2-dioctadec-6-9-12-15-tetraenoyl-sn-glycerol 3-phosphate | chloroplast | 2.3.1.51 | sll1848 | -
CDP-diacylglycerol synthetase (n-C18 4) | H+ + 1,2-dioctadec-6-9-12-15-tetraenoyl-sn-glycerol 3-phosphate + CTP => Diphosphate + CDP-1,2-dioctadec-6-9-12-15-tetraenoylglycerol | chloroplast | 2.7.7.41 | slr1369 | -
Phosphatidylglycerol synthase (n-C18 4) | CDP-1,2-dioctadec-6-9-12-15-tetraenoylglycerol + sn-Glycerol 3-phosphate => H+ + CMP + Phosphatidylglycerophosphate (dioctadec-6-9-12-15-tetraenoyl, n-C18_4) | chloroplast | 2.7.8.5 | sll1522 | -
phosphatidylglycerol phosphate phosphatase (n-C18 4) | H2O + Phosphatidylglycerophosphate (dioctadec-6-9-12-15-tetraenoyl, n-C18_4) => Orthophosphate + Phosphatidylglycerol (dioctadec-6-9-12-15-tetraenoyl, n-C18_4) | chloroplast | 3.1.3.27 | - | -
Phosphatidate phosphatase (n-C18 4) | H2O + 1,2-dioctadec-6-9-12-15-tetraenoyl-sn-glycerol 3-phosphate => Orthophosphate + 1,2-Diacyl-sn-glycerol (dioctadec-6-9-12-15-tetraenoyl, n-C18_4) | chloroplast | 3.1.3.4 | sll0545 | -
UDPglucose:1,2-diacylglycerol 3-beta-D-glucosyltransferase (n-C18 4) | UDP-glucose + 1,2-Diacyl-sn-glycerol (dioctadec-6-9-12-15-tetraenoyl, n-C18_4) => H+ + UDP + 3-D-glucosyl-1,2-Diacylglycerol (n-C18_4) | chloroplast | 2.4.1.157 | sll1377 | -
1,2-diacylglycerol 3-beta-D-glucose epimerase(n-C18 4) | 3-D-glucosyl-1,2-Diacylglycerol (n-C18_4) <=> 1,2-Diacyl-3-beta-D-galactosyl-sn-glycerol (n-C18_4) | chloroplast | - | - | -
digalactosyldiacylglycerol synthase (n-C18 4) | UDP-alpha-D-galactose + 1,2-Diacyl-3-beta-D-galactosyl-sn-glycerol (n-C18_4) => UDP + Digalactosyl-diacylglycerol(n-C18_4) | chloroplast | 2.4.1.241 | slr1508 | -
3-beta-D-Galactosyl-1,2-diacylglycerol mono-beta-D-galactosyldiacyl glycerol beta-D-galactosyltransferase (n-C18 4) | 2 1,2-Diacyl-3-beta-D-galactosyl-sn-glycerol (n-C18_4) => 1,2-Diacyl-sn-glycerol (dioctadec-6-9-12-15-tetraenoyl, n-C18_4) + Digalactosyl-diacylglycerol(n-C18_4) | chloroplast | 2.4.1.184 | slr1508 | -
UDPgalactose 1,2-diacylglycerol 3-beta-D-galactosyltransferase (n-C18 4) | 1,2-Diacyl-sn-glycerol (dioctadec-6-9-12-15-tetraenoyl, n-C18_4) + UDP-alpha-D-galactose => H+ + UDP + 1,2-Diacyl-3-beta-D-galactosyl-sn-glycerol (n-C18_4) | chloroplast | 2.4.1.6 | slr1508 | -
glycerol-3-phosphate acyltransferase (C18 3) | OctadecatetraenoilACP + sn-Glycerol 3-phosphate => Acyl-carrier protein + 1-octadec-6-9-12-15-tetraenoyl-sn-glycerol 3-phosphate | chloroplast | 2.3.1.15 | sll1510 or sll1973 | -
glycerol-3-phosphate acyltransferase (C18 3) | alpha-Linolenoyl-ACP + sn-Glycerol 3-phosphate => Acyl-carrier protein + 1-octadec-9-12-15-trienoyl-sn-glycerol 3-phosphate | chloroplast | 2.3.1.15 | sll1510 or sll1973 | -
delta-6 desaturase | H+ + O2 + NADPH + Linoleoyl-[acyl-carrier protein] => 2 H2O + NADP+ + G-linolenoilACP | chloroplast | 1.14.19.3 | sll0262 | -
1-octadec-enoyl-sn-glycerol 3-phosphate O-acyltransferase (n-C18 3) | 1-octadec-6-9-12trienoyl-sn-glycerol 3-phosphate + G-linolenoilACP => Acyl-carrier protein + 1,2-dioctadec-6-9-12-trienoyl-sn-glycerol 3-phosphate | chloroplast | 2.3.1.51 | sll1848 | -
CDP-diacylglycerol synthetase (n-C18 3) | H+ + 1,2-dioctadec-6-9-12-trienoyl-sn-glycerol 3-phosphate + CTP => Diphosphate + CDP-1,2-dioctadec-6-9-12-trienoylglycerol | chloroplast | 2.7.7.41 | slr1369 | -
Phosphatidylglycerol synthase (n-C18 3) | CDP-1,2-dioctadec-6-9-12-trienoylglycerol + sn-Glycerol 3-phosphate => H+ + CMP + Phosphatidylglycerophosphate (dioctadec-6-9-12-trienoyl, n-C18_3) | chloroplast | 2.7.8.5 | sll1522 | -
phosphatidylglycerol phosphate phosphatase (n-C18 3) | H2O + Phosphatidylglycerophosphate (dioctadec-6-9-12-trienoyl, n-C18_3) => Orthophosphate + Phosphatidylglycerol (dioctadec-6-9-12-trienoyl, n-C18_3) | chloroplast | 3.1.3.27 | - | -
Phosphatidate phosphatase (n-C18 3) | H2O + 1,2-dioctadec-6-9-12-trienoyl-sn-glycerol 3-phosphate => Orthophosphate + 1,2-Diacyl-sn-glycerol (dioctadec-6-9-12-trienoyl, n-C18_3) | chloroplast | 3.1.3.4 | sll0545 | -
UDPglucose:1,2-diacylglycerol 3-beta-D-glucosyltransferase (n-C18 3) | UDP-glucose + 1,2-Diacyl-sn-glycerol (dioctadec-6-9-12-trienoyl, n-C18_3) => H+ + UDP + 3-D-glucosyl-1,2-Diacylglycerol (n-C18_3) | chloroplast | 2.4.1.157 | sll1377 | -
1,2-diacylglycerol 3-beta-D-glucose epimerase(n-C18 3) | 3-D-glucosyl-1,2-Diacylglycerol (n-C18_3) <=> 1,2-Diacyl-3-beta-D-galactosyl-sn-glycerol (n-C18_3) | chloroplast | - | - | -
digalactosyldiacylglycerol synthase (n-C18 3) | UDP-alpha-D-galactose + 1,2-Diacyl-3-beta-D-galactosyl-sn-glycerol (n-C18_3) => UDP + Digalactosyl-diacylglycerol(n-C18_3) | chloroplast | 2.4.1.241 | slr1508 | -
3-beta-D-Galactosyl-1,2-diacylglycerol mono-beta-D-galactosyldiacyl glycerol beta-D-galactosyltransferase (n-C18 3) | 2 1,2-Diacyl-3-beta-D-galactosyl-sn-glycerol (n-C18_3) => 1,2-Diacyl-sn-glycerol (dioctadec-6-9-12-trienoyl, n-C18_3) + Digalactosyl-diacylglycerol(n-C18_3) | chloroplast | 2.4.1.184 | slr1508 | -
UDPgalactose 1,2-diacylglycerol 3-beta-D-galactosyltransferase (n-C18 3) | 1,2-Diacyl-sn-glycerol (dioctadec-6-9-12-trienoyl, n-C18_3) + UDP-alpha-D-galactose => H+ + UDP + 1,2-Diacyl-3-beta-D-galactosyl-sn-glycerol (n-C18_3) | chloroplast | 2.4.1.6 | slr1508 | -
glycerol-3-phosphate acyltransferase (C18 4) | G-linolenoilACP + sn-Glycerol 3-phosphate => Acyl-carrier protein + 1-octadec-6-9-12trienoyl-sn-glycerol 3-phosphate | chloroplast | 2.3.1.15 | sll1510 or sll1973 | -
glycerol-3-phosphate acyltransferase (C18 2) | Linoleoyl-[acyl-carrier protein] + sn-Glycerol 3-phosphate => Acyl-carrier protein + 1-octadec-9-12-dienoyl-sn-glycerol 3-phosphate | chloroplast | 2.3.1.15 | sll1510 or sll1973 | -
glycerol-3-phosphate acyltransferase (C18 1) | Oleoyl-[acyl-carrier protein] + sn-Glycerol 3-phosphate => Acyl-carrier protein + 1-octadec-9-enoyl-sn-glycerol 3-phosphate | chloroplast | 2.3.1.15 | sll1510 or sll1973 | -
delta-9 desaturase | H+ + O2 + NADPH + Hexadecanoyl-[acp] => 2 H2O + NADP+ + Hexadecenoyl-[acyl-carrier protein] | chloroplast | 1.14.19.1 | sll0541 | -
dihydropteridine reductase (NADPH) | 2 H+ + NADPH + 7,8-Dihydrobiopterin <=> NADH + Tetrahydrobiopterin | chloroplast | 1.5.1.34 | slr1920 | -
dihydropteroate synthase | 4-Aminobenzoate + 2-Amino-4-hydroxy-6-hydroxymethyl-7,8-dihydropteridine => H2O + Dihydropteroate | chloroplast | 2.5.1.15 | slr2026 | -
5,6-dimethylbenzimidazole synthase (NADH) | H+ + O2 + NADH + Reduced FMN => H2O + NAD+ + D-Erythrose 4-phosphate + Dimethylbenzimidazole | chloroplast | 1.14.99.40 | slr1719 or slr0001 | -
Nicotinate-nucleotide phospho-D-ribosyltransferase | Dimethylbenzimidazole + Nicotinate D-ribonucleotide => H+ + Nicotinate + N1-(5-Phospho-alpha-D-ribosyl)-5,6-dimethylbenzimidazole | chloroplast | 2.4.2.21 | sll1500 | -
nicotinamide phosphoribosyltransferase | Diphosphate + Nicotinate D-ribonucleotide <=> H+ + 5-Phosphoribosyl 1-pyrophosphate + Nicotinate | chloroplast | 2.4.2.11 | slr0788 | -
N1-(alpha-D-ribosyl)-5,6-dimethylbenzimidazole phosphatase | H2O + N1-(5-Phospho-alpha-D-ribosyl)-5,6-dimethylbenzimidazole => Orthophosphate + alpha-Ribazole | chloroplast | 3.1.3.73 | slr1124 | -
D-erythrose 4-phosphate oxidoreductase (NAD) | H2O + NAD+ + D-Erythrose 4-phosphate => 2 H+ + NADH + 4-Phospho-D-erythronate | chloroplast | 1.2.1.72 | - | -
4-phospho-D-erythronate 2-oxidoreductase (NAD) | NAD+ + 4-Phospho-D-erythronate => H+ + NADH + 2-Oxo-3-hydroxy-4-phosphobutanoate | chloroplast | 1.1.1.290 | - | -
DNA (cytosine-5-)-methyltransferase | S-Adenosyl-L-methionine + DNA cytosine => H+ + S-Adenosyl-L-homocysteine + DNA 5-methylcytosine | chloroplast | 2.1.1.37 | slr0214 | -
2-dehydropantoate 2-reductase | H+ + NADPH + 2-Dehydropantoate => NADP+ + (R)-Pantoate | chloroplast | 1.1.1.169 | sll1363 | -
UDPglucose 4-epimerase | dTDP-glucose <=> dTDP-galactose | chloroplast | 5.1.3.2 | sll0244 or slr1067 or slr1078 | -
b-carotene hydroxylase (3-hydroxy-echinone) | H+ + O2 + NADH + Echinenone => H2O + NAD+ + 3-Hydroxyechinenone | chloroplast | 1.14.13.- | sll1468 | -
ethanolamine kinase | ATP + Ethanolamine <=> H+ + ADP + Ethanolamine phosphate | chloroplast | 2.7.1.82 | sll0066 | -
Ferric reductase | NADH + 2 Fe3+ => H+ + NAD+ + 2 Fe2+ | chloroplast | 1.16.1.7 | slr7059 | -
L-glutamate 5-semialdehyde dehydratase (spontaneous) | L-Glutamate 5-semialdehyde => H2O + H+ + 1-Pyrroline-5-carboxylate | chloroplast | - | - | -
glucose 1-dehydrogenase (NADPH) | NADP+ + beta-D-Glucose <=> H+ + NADPH + D-Glucono-1,5-lactone | chloroplast | 1.1.1.47 | sll1709 | -
Glycolate dehydrogenase (nadh) | NAD+ + Glycolate => H+ + NADH + Glyoxylate | chloroplast | 1.1.99.14 | (sll0404 or slr0806) and sll1189 and sll1831 | -
GDP-D-mannose dehydratase | GDP-mannose => H2O + GDP-4-dehydro-6-deoxy-D-mannose | chloroplast | 4.2.1.47 | sll1212 or slr1072 | -
5-amino-2-oxopentanoate peridoxase (decarboxylating) | 5-Guanidino-2-oxopentanoate + Hydrogen peroxide => H2O + CO2 + 4-Guanidinobutanoate | chloroplast | - | - | -
4-Guanidinobutanoate amidinohydrolase | H2O + 4-Guanidinobutanoate => 4-Aminobutanoate + Urea | chloroplast | 3.5.3.7 | sll1077 or sll0228 | -
geranyl-diphosphate:isopentenyl-diphosphate transtransferase (adding 5 isopentenyl units) | H+ + 5 Isopentenyl diphosphate + Geranylgeranyl diphosphate => 5 Diphosphate + all-trans-Nonaprenyl diphosphate | chloroplast | 2.5.1.85 | slr0611 | -
geranyl-diphosphate transtransferase (adding 7 isopentenyl units) | H+ + Geranyl diphosphate + 7 Isopentenyl diphosphate => 7 Diphosphate + all-trans-Nonaprenyl diphosphate | chloroplast | 2.5.1.84 | slr0611 | -
HCO3 equilibration reaction (cytosol) | H+ + HCO3 => H2O + CO2 | chloroplast | - | - | -
3-hydroxyisobutyrate dehydrogenase | NAD+ + 3-Hydroxy-2-methylpropanoate => H+ + NADH + (S)-Methylmalonate semialdehyde | chloroplast | 1.1.1.31 | slr0229 | -
hydroxypyruvate reductase (NADPH) | H+ + NADPH + Hydroxypyruvate => Glycerate + NADP+ | chloroplast | 1.1.1.195 | sll1908 | -
glycerate kinase (2PG production) | ATP + Glycerate => H+ + ADP + 2-Phospho-D-glycerate | chloroplast | 2.7.1.165 | slr1840 | -
hydroxypyruvate reductase (NADH) | H+ + NADH + Hydroxypyruvate => NAD+ + Glycerate | chloroplast | 1.1.1.81 | sll1908 or slr1556 | -
homoserine dehydrogenase (NADPH) | H+ + NADPH + L-Aspartate 4-semialdehyde => NADP+ + L-Homoserine | chloroplast | 1.1.1.3 | sll0455 | -
3-Indoleacetonitrile aminohydrolase | H2O + 3-Indoleacetonitrile => H+ + Ammonia + Indole-3-acetate | chloroplast | 3.5.5.1 | sll0784 | -
Isoprene synthase | Dimethylallyl diphosphate => Isoprene | chloroplast | - | IspS | -
acetohydroxy acid isomeroreductase | H+ + NADPH + 2-Acetolactate => NADP+ + 2,3-Dihydroxy-3-methylbutanoate | chloroplast | 1.1.1.86 | sll1363 | -
malate-ACP decarboxylase | H+ + Malonyl-acyl-carrier-protein => CO2 + Acetyl-[acyl-carrier protein] | chloroplast | - | slr0909 | -
maltohexose glycosidase | H2O + Maltohexaose => D-Glucose + Maltopentose | chloroplast | 3.2.1.135 | sll0842 | -
(R)-2-Methylmalate hydro-lyase (2-methylmaleate-forming) | H2O + 2-Methylmaleate => (R)-2-Methylmalate | chloroplast | 4.2.1.33 | sll1444 and sll1470 | -
2-methylmaleate hydratase | H2O + 2-Methylmaleate <=> D-erythro-3-Methylmalate | chloroplast | 4.2.1.33 | sll1444 and sll1470 | -
3-methylmalate oxidoreductase (NAD) | NAD+ + D-erythro-3-Methylmalate => CO2 + NADH + 2-Oxobutanoate | chloroplast | 1.1.1.85 | slr1517 | -
2-aceto-2-hydroxybutanoate synthase | 2-(alpha-Hydroxyethyl)thiamine diphosphate + 2-Oxobutanoate => H+ + (S)-2-Aceto-2-hydroxybutanoate + Thiamin diphosphate | chloroplast | 2.2.1.6 | sll0065 and sll1981 and slr2088 | -
ketol-acid reductoisomerase (2-Aceto-2-hydroxybutanoate) | (S)-2-Aceto-2-hydroxybutanoate => (R)-3-Hydroxy-3-methyl-2-oxopentanoate | chloroplast | 1.1.1.86 | sll1363 | -
ketol-acid reductoisomerase (2-Aceto-2-hydroxybutanoate) | H+ + NADPH + (R)-3-Hydroxy-3-methyl-2-oxopentanoate => NADP+ + (R)-2,3-Dihydroxy-3-methylpentanoate | chloroplast | 1.1.1.86 | sll1363 | -
thiamine-phosphate kinase | ATP + Thiamin monophosphate <=> ADP + Thiamin diphosphate | chloroplast | 2.7.4.16 | slr1787 | -
naphthoate synthase a | H+ + 2-Succinylbenzoyl-CoA => H2O + 1,4-Dihydroxy-2-naphthoyl-CoA | chloroplast | 4.1.3.36 | sll1127 | -
naphthoate synthase b | H2O + 1,4-Dihydroxy-2-naphthoyl-CoA => H+ + CoA + 1,4-Dihydroxy-2-naphthoate | chloroplast | 3.1.2.28 | slr0204 | -
1,4-dihydroxy-2-naphthoate phytyltransferase | H+ + Phytyl diphosphate + 1,4-Dihydroxy-2-naphthoate => CO2 + Diphosphate + 2-Phytyl-1,4-naphthoquinone | chloroplast | 2.5.1.- | slr1518 | -
phenylacetate---CoA ligase | ATP + CoA + Phenyl acetate => H+ + Adenosine 5-phosphate + Diphosphate + Phenylacetyl-CoA | chloroplast | 6.2.1.30 | sll8012 | -
palmitate CoA ligase | H+ + ATP + CoA + Hexadecanoic acid => Adenosine 5-phosphate + Diphosphate + Palmitoyl-CoA | chloroplast | 6.2.1.3 | slr1609 | -
phosphoadenylate 3'-nucleotidase | H2O + 3''-Phosphoadenylyl sulfate => Orthophosphate + Adenylyl sulfate | chloroplast | 3.1.3.7 | sll0895 | -
pyrodoxine-5-phosphate synthase a | NAD+ + O-Phospho-4-hydroxy-L-threonine => H+ + NADH + 2-Amino-3-oxo-4-phosphonooxybutyrate | chloroplast | 1.1.1.262 | sll0660 | -
pyrodoxine-5-phosphate synthase b | H+ + 2-Amino-3-oxo-4-phosphonooxybutyrate => CO2 + 3-Amino-2-oxopropyl phosphate | chloroplast | 1.1.1.262 | - | -
pyrodoxine-5-phosphate synthase c | 1-Deoxy-D-xylulose 5-phosphate + 3-Amino-2-oxopropyl phosphate <=> 2 H2O + H+ + Orthophosphate + Pyridoxine phosphate | chloroplast | 2.6.99.2 | slr1779 | -
phenylacetate 2-hydroxylase | H2O + Phenyl acetate => H+ + 2-Hydroxyphenylacetate | chloroplast | 1.14.13.- | - | -
2--hydroxyphenylacetate hydroxylase | H+ + O2 + NADH + 2-Hydroxyphenylacetate => H2O + NAD+ + Homogentisate | chloroplast | 1.14.13.- | - | -
L-phenylalanine oxidoreductase (decarboxylating) | O2 + L-Phenylalanine => H2O + CO2 + 2-Phenylacetamide | chloroplast | 1.13.12.9 | - | -
Photon split | Light => Photons | thylakoidMembrane | - | - | -
Photons of 680nm | Photons => Photons with 680nm wavelength | thylakoidMembrane | - | - | -
photosystem II | Neutral reaction centre of the Photosystem II + Photons with 680nm wavelength + Internal bound plastoquinone of the Photosystem II => Positive charged reaction centre of the Photosystem II + Internal bound semiquinone radical of the Photosystem II | thylakoidMembrane | - | sll0258 and sll0427 and sll0849 and sll0851 and sll1194 and sll1398 and sll1418 and sll1867 and slr0906 and slr0927 and slr1181 and slr1311 and slr1645 and slr1739 and slr2034 and sml0001 and sml0002 and sml0003 and sml0005 and sml0007 and smr0001 and smr0006 and smr0007 and smr0008 and smr0009 and ssl2598 and ssr3451 and sll0217 and sll0219 | -
Photons of 700nm | Photons => Photons with 700nm wavelength | thylakoidMembrane | - | - | -
protochlorophyllide oxidoreductase | H+ + NADPH + Protochlorophyllide => NADP+ + Chlorophyllide | chloroplast | 1.3.1.33 | slr0506 | -
phosphoenolpyruvate carboxylase | Phosphoenolpyruvate + HCO3 => Orthophosphate + Oxaloacetate | chloroplast | 4.1.1.31 | sll0920 | -
polyphosphate kinase | Orthophosphate + ATP => ADP + Diphosphate | chloroplast | 2.7.4.1 | sll0290 | -
plastoquinone biosynthesis 1 | 3-Nonaprenyl-4-hydroxybenzoate => H2O + 2-Methyl-6-solanyl-1,4-benzoquinol | chloroplast | - | sll0936 or slr1099 or slr1300 | -
plastoquinone biosynthesis 2 | S-Adenosyl-L-methionine + 2-Methyl-6-solanyl-1,4-benzoquinol => H+ + S-Adenosyl-L-homocysteine + Plastoquinone-9 | chloroplast | - | sll0418 | -
1-(5-phosphoribosyl)-5-[(5-phosphoribosylamino)methylideneamino)imidazole-4-carboxamide isomerase (irreversible) | 5-(5-Phospho-D-ribosylaminoformimino)-1-(5-phosphoribosyl)-imidazole-4-carboxamide => N-(5''-Phospho-D-1''-ribulosylformimino)-5-amino-1-(5''''-phospho-D-ribosyl)-4-imidazolecarboxamide | chloroplast | 5.3.1.16 | slr0652 | -
provitamin D3 synthase | NAD+ + Cholesterol <=> H+ + NADH + 7-Dehydrocholesterol; Provitamin D3 | chloroplast | 1.3.1.21 | slr1307 | -
3-phosphoshikimate 1-carboxyvinyltransferase, irreversible | Phosphoenolpyruvate + Shikimate 3-phosphate <=> Orthophosphate + 5-O-(1-Carboxyvinyl)-3-phosphoshikimate | chloroplast | 2.5.1.19 | slr0444 | -
pyridoxine oxidase | O2 + Pyridoxine => Hydrogen peroxide + Pyridoxal | chloroplast | 1.4.3.5 | sll1440 | -
pyridoxal oxidase | 2 Hydrogen peroxide + Pyridoxamine => 2 H2O + 0.5 O2 + Ammonia + Pyridoxal | chloroplast | 1.4.3.5 | sll1440 | -
pyrimidine-nucleoside phosphorylase | Orthophosphate + Cytidine <=> Cytosine + alpha-D-Ribose 1-phosphate | chloroplast | 2.4.2.2 | slr1397 | -
L-serine ammonia-lyase | L-Serine => H+ + Pyruvate + Ammonia | chloroplast | 4.3.1.19 | slr2072 | -
shikimate dehydrogenase | H+ + NADPH + 3-Dehydroshikimate <=> Shikimate + NADP+ | chloroplast | 1.1.1.25 | slr1559 | -
superoxide oxidoreductase | 2 H+ + 2 O2. => O2 + Hydrogen peroxide | chloroplast | 1.15.1.1 | slr1516 | -
spermidine synthase | S-Adenosylmethioninamine + Putrescine => H+ + Spermidine + 5''-Methylthioadenosine | chloroplast | 2.5.1.16 | - | -
spermine synthase | S-Adenosylmethioninamine + Spermidine => H+ + 5''-Methylthioadenosine + Spermine | chloroplast | 2.5.1.16 | - | -
dna sink transport reaction | => | several | - | - | -
trehalose-6-phosphate glycosidase | Orthophosphate + alpha,alpha''-Trehalose 6-phosphate => beta-D-Glucose 1-phosphate + D-Glucose 6-phosphate | chloroplast | 2.4.1.216 | slr1841 | -
beta-phosphoglucomutase | beta-D-Glucose 1-phosphate => beta-D-Glucose 6-phosphate | chloroplast | 5.4.2.6 | sll1138 | -
Glucose-6-phosphate isomerase (2) | beta-D-Glucose 6-phosphate <=> D-Fructose 6-phosphate | chloroplast | 5.3.1.9 | slr1349 | -
fructose-6-phosphate phosphoketolase | Orthophosphate + D-Fructose 6-phosphate => H2O + Acetyl phosphate + D-Erythrose 4-phosphate | chloroplast | 4.1.2.22 | sll0529 or slr0453 | -
thioredoxin reductase (NADPH) | NADP+ + 2 Glutathione => H+ + NADPH + Glutathione disulfide | chloroplast | - | slr0600 and slr1562 and ssr2061 | -
threonine-phosphate synthase | ATP + L-Threonine => H+ + ADP + L-Threonine O-3-phosphate | chloroplast | 2.7.1.- | sll0776 | -
transfer RNA uracil54 5-methyltransferase | S-Adenosyl-L-methionine + tRNA containing uridine at position 54 => H+ + S-Adenosyl-L-homocysteine + tRNA containing ribothymidine at position 54 | chloroplast | 2.1.1.35 | slr0457 | -
tartronate semialdehyde reductase | H+ + NADPH + 2-Hydroxy-3-oxopropanoate => Glycerate + NADP+ | chloroplast | 1.1.1.60 | slr0229 | -
UDP-N-acetyl-D-glucosamine 2-epimerase (Hydrolysis) | UDP-N-acetyl-alpha-D-glucosamine <=> UDP-N-acetyl-D-mannosamine | chloroplast | 5.1.3.14 | slr0624 | -
UDP-N-acetyl-D-glucosamine 2-epimerase (Hydrolysis) | H2O + UDP-N-acetyl-alpha-D-glucosamine => H+ + UDP + N-acetyl-D-mannosamine | chloroplast | 5.1.3.14 | slr0624 | -
UDP-N-acetylenolpyruvoylglucosamine reductase | H+ + NADPH + UDP-N-acetyl-3-(1-carboxyvinyl)-D-glucosamine => NADP+ + UDP-N-acetylmuramate | chloroplast | 1.1.1.158 | slr1424 | -
xylulose-5-phosphate phosphoketolase | Orthophosphate + D-Xylulose 5-phosphate => H2O + D-Glyceraldehyde 3-phosphate + Acetyl phosphate | chloroplast | 4.1.2.22 | sll0529 or slr0453 | -
glyceraldehyde-3-phosphate dehydrogenase | Orthophosphate + D-Glyceraldehyde 3-phosphate + NAD+ => H+ + NADH + 3-Phospho-D-glyceroyl phosphate | chloroplast | 1.2.1.12 | slr0884 | -
glyceraldehyde-3-phosphate dehydrogenase (NAD(P)+) (phosphorylating) | H+ + NADPH + 3-Phospho-D-glyceroyl phosphate => Orthophosphate + D-Glyceraldehyde 3-phosphate + NADP+ | chloroplast | 1.2.1.59 | sll1342 | -
DHOase [m] | CAs => H2O + Dihydroorotate | mitochondrion | - | AT4G22930 | -
UDPglucose:1,2-diacylglycerol 3-beta-D-glucosyltransferase (n-C16 0) | 1,2-Diacyl-sn-glycerol (dihexadecanoyl, n-C16_0) + UDP-glucose => H+ + 3-D-glucosyl-1,2-Diacylglycerol (n-C16) + UDP | chloroplast | 2.4.1.157 | sll1377 | -
1,2-diacylglycerol 3-beta-D-glucose epimerase(n-C16 0) | 3-D-glucosyl-1,2-Diacylglycerol (n-C16) <=> 1,2-Diacyl-3-beta-D-galactosyl-sn-glycerol (n-C16) | chloroplast | - | - | -
3-beta-D-Galactosyl-1,2-diacylglycerol mono-beta-D-galactosyldiacyl glycerol beta-D-galactosyltransferase (n-C16 0) | 2 1,2-Diacyl-3-beta-D-galactosyl-sn-glycerol (n-C16) => 1,2-Diacyl-sn-glycerol (dihexadecanoyl, n-C16_0) + Digalactosyl-diacylglycerol(n-C16) | chloroplast | 2.4.1.184 | slr1508 | -
UDPglucose:1,2-diacylglycerol 3-beta-D-glucosyltransferase (n-C16 1) | UDP-glucose + 1,2-Diacyl-sn-glycerol (dihexadec-9-enoyl, n-C16_1) => H+ + UDP + 3-D-glucosyl-1,2-Diacylglycerol (n-C16_1) | chloroplast | 2.4.1.157 | sll1377 | -
1,2-diacylglycerol 3-beta-D-glucose epimerase(n-C16 1) | 3-D-glucosyl-1,2-Diacylglycerol (n-C16_1) <=> 1,2-Diacyl-3-beta-D-galactosyl-sn-glycerol (n-C16_1) | chloroplast | - | - | -
3-beta-D-Galactosyl-1,2-diacylglycerol mono-beta-D-galactosyldiacyl glycerol beta-D-galactosyltransferase (n-C16 1) | 2 1,2-Diacyl-3-beta-D-galactosyl-sn-glycerol (n-C16_1) => 1,2-Diacyl-sn-glycerol (dihexadec-9-enoyl, n-C16_1) + Digalactosyl-diacylglycerol(n-C16_1) | chloroplast | 2.4.1.184 | slr1508 | -
UDPglucose:1,2-diacylglycerol 3-beta-D-glucosyltransferase (n-C18 0) | UDP-glucose + 1,2-Diacyl-sn-glycerol (dioctadecanoyl, n-C18_0) => H+ + UDP + 3-D-glucosyl-1,2-Diacylglycerol (n-C18_0) | chloroplast | 2.4.1.157 | sll1377 | -
1,2-diacylglycerol 3-beta-D-glucose epimerase(n-C18 0) | 3-D-glucosyl-1,2-Diacylglycerol (n-C18_0) <=> 1,2-Diacyl-3-beta-D-galactosyl-sn-glycerol (n-C18_0) | chloroplast | - | - | -
3-beta-D-Galactosyl-1,2-diacylglycerol mono-beta-D-galactosyldiacyl glycerol beta-D-galactosyltransferase (n-C18 0) | 2 1,2-Diacyl-3-beta-D-galactosyl-sn-glycerol (n-C18_0) => 1,2-Diacyl-sn-glycerol (dioctadecanoyl, n-C18_0) + Digalactosyl-diacylglycerol(n-C18_0) | chloroplast | 2.4.1.184 | slr1508 | -
UDPglucose:1,2-diacylglycerol 3-beta-D-glucosyltransferase (n-C18 1) | UDP-glucose + 1,2-Diacyl-sn-glycerol (dioctadec-11-enoyl, n-C18_1) => H+ + UDP + 3-D-glucosyl-1,2-Diacylglycerol (n-C18_1) | chloroplast | 2.4.1.157 | sll1377 | -
1,2-diacylglycerol 3-beta-D-glucose epimerase(n-C18 1) | 3-D-glucosyl-1,2-Diacylglycerol (n-C18_1) <=> 1,2-Diacyl-3-beta-D-galactosyl-sn-glycerol (n-C18_1) | chloroplast | - | - | -
3-beta-D-Galactosyl-1,2-diacylglycerol mono-beta-D-galactosyldiacyl glycerol beta-D-galactosyltransferase (n-C18 1) | 2 1,2-Diacyl-3-beta-D-galactosyl-sn-glycerol (n-C18_1) => 1,2-Diacyl-sn-glycerol (dioctadec-11-enoyl, n-C18_1) + Digalactosyl-diacylglycerol(n-C18_1) | chloroplast | 2.4.1.184 | slr1508 | -